SRR9205537.asm1 (Gibbons-Lab/2021_microbiome_course_data): Nucleotide Metabolism
Organism: an organism or community that the file does not name
46 reactions and 19 genes.
The model file names no subsystems; reactions are grouped by the subsystem or pathway that their identifiers have in BiGG, VMH, KEGG or MetaCyc, so a group may be only a fragment of its pathway.

reaction | equation | compartment | EC | gene rule | PMID
ADK2: Adenylate kinase (Inorganic triphosphate) | AMP + Inorganic triphosphate ⇌ ADP + Diphosphate | cytosol | 2.7.4.3 | k141_8_271 | -
ADK2_1: Adenylate kinase (Inorganic triphosphate) | AMP + Inorganic triphosphate ⇌ ADP + Diphosphate | cytosol | - | k141_8_271 | -
AIRC4: NCAIR synthetase and NCAIR mutase | 5-amino-1-(5-phospho-D-ribosyl)imidazole + ATP + Bicarbonate → 5-amino-1-(5-phospho-D-ribosyl)imidazole-4-carboxylate + ADP + H+ + Phosphate | cytosol | - | k141_5_21 and k141_5_22 | -
ASPCT_2: Aspartate carbamoyltransferase | L-Aspartate + Carbamoyl phosphate → N-Carbamoyl-L-aspartate + H+ + Phosphate | cytosol | - | k141_5_36 | -
CDDTPP: DTTP cytidine 5'-phosphotransferase | Cytidine + DTTP ⇌ CMP + DTDP + H+ | cytosol | - | k141_50_32 | -
CMPDAi: CMP deaminase | CMP + H2O + H+ → Ammonium + UMP | cytosol | 3.5.4.12 | k141_16_58 | -
CTPS1: CTP synthase  NH3 | ATP + Ammonium + UTP → ADP + CTP + 2 H+ + Phosphate | cytosol | 6.3.4.2 | k141_15_67 or k141_15_88 | -
CYTDK1_1: Cytidine kinase (ATP) | ATP + Cytidine → ADP + CMP + H+ | cytosol | - | k141_50_32 | -
CYTDK2_1: Cytidine kinase (GTP) | Cytidine + GTP → CMP + GDP + H+ | cytosol | - | k141_50_32 | -
CYTK11_1: Cytidylate kinase (dCMP,dGTP) | Cytidine + DGTP ⇌ CMP + DGDP + H+ | cytosol | - | k141_50_32 | -
DACTPP: DATP cytidine 5'-phosphotransferase | Cytidine + DATP → CMP + DADP + H+ | cytosol | - | k141_50_32 | -
DADNK_1: Deoxyadenosine kinase | ATP + Deoxyadenosine → ADP + DAMP + H+ | cytosol | - | k141_15_38 | -
DAUPP: DATP uridine 5'-phosphotransferase | DATP + Uridine → DADP + UMP + H+ | cytosol | - | k141_50_32 | -
DCPP: DCTP cytidine 5'-phosphotransferase | Cytidine + DCTP → CMP + DCDP + H+ | cytosol | - | k141_50_32 | -
DGNSK_1: ATP deoxyguanosine 5'-phosphotransferase | ATP + Deoxyguanosine → ADP + DGMP + H+ | cytosol | - | k141_15_38 | -
DGUPP: DGTP uridine 5'-phosphotransferase | DGTP + Uridine → DGDP + UMP + H+ | cytosol | - | k141_50_32 | -
DHORD6: Dihydoorotic acid dehydrogenase NAD | (S)-Dihydroorotate + NAD+ → H+ + NADH + Orotate | cytosol | - | k141_5_183 or (k141_5_41 and k141_5_42) | -
DTUPP: DTTP uridine 5'-phosphotransferase | DTTP + Uridine → DTDP + UMP + H+ | cytosol | - | k141_50_32 | -
DUCYTP: DUTP cytidine 5'-phosphotransferase | Cytidine + DUTP → CMP + DUDP + H+ | cytosol | - | k141_50_32 | -
DUUPP: DUTP uridine 5'-phosphotransferase | DUTP + Uridine → DUDP + UMP + H+ | cytosol | - | k141_50_32 | -
GLUTRS_3: Glutamyl-tRNA synthetase | ATP + L-Glutamate + TRNA (Glu) → AMP + L-Glutamyl-tRNA(Glu) + Diphosphate | cytosol | - | k141_65_50 | -
MCSNAH: 5-Methylcytosine aminohydrolase | 5-Methylcytosine + H2O + H+ → Ammonium + Thymine | cytosol | 3.5.4.1 | k141_21_35 | -
NTPP10_1: Nucleoside triphosphate pyrophosphorylase (ditp) | DITP(4-) + H2O → DIMP C10H12N4O7P + Diphosphate + H+ | cytosol | - | k141_25_37 | -
NTPP11_1: Nucleoside triphosphate pyrophosphorylase (xtp) | H2O + XTP → Diphosphate + Xanthosine 5'-phosphate + H+ | cytosol | - | k141_25_37 | -
NTPP1_1: Nucleoside triphosphate pyrophosphorylase (dgtp) | DGTP + H2O → DGMP + Diphosphate + H+ | cytosol | - | k141_25_37 | -
NTPP2_1: Nucleoside triphosphate pyrophosphorylase (gtp) | GTP + H2O → GMP + Diphosphate + H+ | cytosol | - | k141_25_37 | -
NTPP8_1: Nucleoside triphosphate pyrophosphorylase (utp) | H2O + UTP → Diphosphate + UMP + H+ | cytosol | - | k141_25_37 | -
NTPP9_1: Nucleoside triphosphate pyrophosphorylase (itp) | H2O + ITP → IMP + Diphosphate + H+ | cytosol | - | k141_25_37 | -
PUNP1_1: Purine-nucleoside phosphorylase (Adenosine) | Adenosine + Phosphate ⇌ Adenine + Alpha-D-Ribose 1-phosphate | cytosol | - | k141_32_23 | -
PUNP2_1: Purine-nucleoside phosphorylase (Deoxyadenosine) | Deoxyadenosine + Phosphate ⇌ 2-Deoxy-D-ribose 1-phosphate + Adenine | cytosol | - | k141_32_23 | -
DURIPP_1: Deoxyuridine phosphorylase | Deoxyuridine + Phosphate ⇌ 2-Deoxy-D-ribose 1-phosphate + Uracil | cytosol | - | k141_32_23 | -
PUNP4_1: Purine-nucleoside phosphorylase (Deoxyguanosine) | Deoxyguanosine + Phosphate ⇌ 2-Deoxy-D-ribose 1-phosphate + Guanine | cytosol | - | k141_32_23 | -
PUNP6_1: Purine-nucleoside phosphorylase (Deoxyinosine) | Deoxyinosine + Phosphate ⇌ 2-Deoxy-D-ribose 1-phosphate + Hypoxanthine | cytosol | - | k141_32_23 | -
PUNP5_1: Purine-nucleoside phosphorylase (Inosine) | Inosine + Phosphate ⇌ Hypoxanthine + Alpha-D-Ribose 1-phosphate | cytosol | - | k141_32_23 | -
PUNP7_1: Purine-nucleoside phosphorylase (Xanthosine) | Phosphate + Xanthosine ⇌ Alpha-D-Ribose 1-phosphate + Xanthine | cytosol | - | k141_32_23 | -
PUNP3_1: Purine-nucleoside phosphorylase (Guanosine) | Guanosine + Phosphate → Guanine + Alpha-D-Ribose 1-phosphate | cytosol | - | k141_32_23 | -
TMDK1_1: Thymidine kinase (ATP:thymidine) | ATP + Thymidine → ADP + DTMP + H+ | cytosol | - | k141_56_98 | -
UCPP: UTP cytidine 5'-phosphotransferase | Cytidine + UTP → CMP + UDP + H+ | cytosol | - | k141_50_32 | -
UDCTPP: DCTP uridine 5'-phosphotransferase | DCTP + Uridine → DCDP + UMP + H+ | cytosol | - | k141_50_32 | -
UDUPP: UTP uridine 5'-phosphotransferase | Uridine + UTP → UDP + UMP + H+ | cytosol | - | k141_50_32 | -
URIK1_1: Uridine kinase (ATP:Uridine) | ATP + Uridine → ADP + UMP + H+ | cytosol | - | k141_50_32 | -
URIK2_1: Uridine kinase (GTP:Uridine) | GTP + Uridine → GDP + UMP + H+ | cytosol | - | k141_50_32 | -
URIK3_1: Uridine kinase (ITP:Uridine) | ITP + Uridine → IDP + UMP + H+ | cytosol | - | k141_50_32 | -
UUPP: ITP cytidine 5'-phosphotransferase | Cytidine + ITP → CMP + IDP + H+ | cytosol | - | k141_56_43 | -
DURIK1_1: Deoxyuridine kinase (ATP:Deoxyuridine) | ATP + Deoxyuridine → ADP + DUMP + H+ | cytosol | - | k141_56_98 | -
NTD1_1: 5'-nucleotidase (dUMP) | DUMP + H2O → Deoxyuridine + Phosphate | cytosol | - | k141_56_98 or k141_8_264 | -

Genes: k141_8_271, k141_5_21, k141_5_22, k141_5_36, k141_50_32, k141_16_58, k141_15_67, k141_15_88, k141_15_38, k141_5_183, k141_5_41, k141_5_42, k141_56_98, k141_32_23, k141_65_50, k141_21_35, k141_8_264, k141_25_37, k141_56_43